A KEGG organism pathway
Organism: Chlamydia trachomatis L2/434/Bu(f) (Prokaryotes > Bacteria > Chlamydiota > Chlamydia)
Projected from a reference pathway through KEGG orthologs, so not all of it need apply to this organism.

[Reaction sequence 1]
Step 1: beta-D-Glucose 6-phosphate => D-Glucono-1,5-lactone 6-phosphate. beta-D-Glucose 6-phosphate + NADP+ <=> D-Glucono-1,5-lactone 6-phosphate + NADPH + H+ (R02736, EC 1.1.1.363, 1.1.1.49). Catalysed by glucose-6-phosphate 1-dehydrogenase: CTLFINAL_02305. Alternatively: beta-D-Glucose 6-phosphate + NAD+ <=> D-Glucono-1,5-lactone 6-phosphate + NADH + H+ (R10907, EC 1.1.1.363). Catalysed by glucose-6-phosphate 1-dehydrogenase: CTLFINAL_02305.
Step 2: D-Glucono-1,5-lactone 6-phosphate => 6-Phospho-D-gluconate. D-Glucono-1,5-lactone 6-phosphate + H2O <=> 6-Phospho-D-gluconate (R02035, EC 3.1.1.31). Catalysed by 6-phosphogluconolactonase: CTLFINAL_02310.
Step 3: 6-Phospho-D-gluconate => D-Ribulose 5-phosphate. 6-Phospho-D-gluconate + NADP+ <=> D-Ribulose 5-phosphate + CO2 + NADPH + H+ (R01528, EC 1.1.1.44). Catalysed by 6-phosphogluconate dehydrogenase: CTLFINAL_01685. Alternatively: 6-Phospho-D-gluconate + NAD+ <=> D-Ribulose 5-phosphate + CO2 + NADH + H+ (R10221, EC 1.1.1.343). Catalysed by 6-phosphogluconate dehydrogenase: CTLFINAL_01685.
Step 4: D-Ribulose 5-phosphate <=> D-Xylulose 5-phosphate (R01529, EC 5.1.3.1). Catalysed by ribulose-phosphate 3-epimerase: CTLFINAL_01980.
Step 5: From the product of step 3: D-Ribulose 5-phosphate <=> D-Ribose 5-phosphate. D-Ribose 5-phosphate <=> D-Ribulose 5-phosphate (R01056, EC 5.3.1.6). Catalysed by ribose 5-phosphate isomerase A: CTLFINAL_02445.
Step 6: D-Ribose 5-phosphate + D-Xylulose 5-phosphate <=> Sedoheptulose 7-phosphate + D-Glyceraldehyde 3-phosphate. Sedoheptulose 7-phosphate + D-Glyceraldehyde 3-phosphate <=> D-Ribose 5-phosphate + D-Xylulose 5-phosphate (R01641, EC 2.2.1.1). Catalysed by transketolase: CTLFINAL_00640.
Step 7: Sedoheptulose 7-phosphate + D-Glyceraldehyde 3-phosphate <=> D-Erythrose 4-phosphate + D-Fructose 6-phosphate (R08575, EC 2.2.1.2). Catalysed by transaldolase: CTLFINAL_02950.
Step 8: D-Erythrose 4-phosphate + D-Xylulose 5-phosphate <=> D-Fructose 6-phosphate + D-Glyceraldehyde 3-phosphate. D-Fructose 6-phosphate + D-Glyceraldehyde 3-phosphate <=> D-Erythrose 4-phosphate + D-Xylulose 5-phosphate (R01067, EC 2.2.1.1). Catalysed by transketolase: CTLFINAL_00640.
Step 9: D-Fructose 6-phosphate <=> alpha-D-Glucose 6-phosphate. alpha-D-Glucose 6-phosphate <=> D-Fructose 6-phosphate (R13199, EC 5.3.1.9). Catalysed by glucose-6-phosphate isomerase: pgi (CTLFINAL_03310).
Step 10: alpha-D-Glucose 6-phosphate <=> beta-D-Glucose 6-phosphate (R02739, EC 5.3.1.9). Catalysed by glucose-6-phosphate isomerase: pgi.

[Further reactions]
  D-Fructose 6-phosphate => D-Fructose 1,6-bisphosphate. ATP + D-Fructose 6-phosphate <=> ADP + D-Fructose 1,6-bisphosphate (R00756, EC 2.7.1.11). Catalysed by 6-phosphofructokinase 1: CTLFINAL_02405.
  D-Fructose 1,6-bisphosphate <=> D-Glyceraldehyde 3-phosphate. D-Fructose 1,6-bisphosphate <=> Glycerone phosphate + D-Glyceraldehyde 3-phosphate (R01068, EC 4.1.2.13). Catalysed by fructose-bisphosphate aldolase, class I: CTLFINAL_02455.
  D-Fructose 6-phosphate <=> D-Fructose 1,6-bisphosphate. Diphosphate + D-Fructose 6-phosphate <=> Orthophosphate + D-Fructose 1,6-bisphosphate (R00764, EC 2.7.1.90). Catalysed by diphosphate-dependent phosphofructokinase: CTLFINAL_02415.
  alpha-D-Glucose 6-phosphate <=> beta-D-Fructose 6-phosphate (R02740, EC 5.3.1.9). Catalysed by glucose-6-phosphate isomerase: pgi.

Name of this pathway: Pentose phosphate pathway - Chlamydia trachomatis L2/434/Bu(f)
KEGG pathway ctlf00030
Class: Metabolism > Carbohydrate metabolism

[Modules complete in this genome]
  Pentose phosphate pathway (Pentose phosphate cycle) (M00004)
  Pentose phosphate pathway, oxidative phase, glucose-6P => ribulose-5P (M00006)
  Pentose phosphate pathway, non-oxidative phase, fructose-6P => ribose-5P (M00007)
